Phenylpropanoid biosynthesis in an organism or community that the file does not name (part 10 of 19)
Subsystem of cochliobolus_maize_leaf_community (niazchebuet/mazie_CH), a genome-scale metabolic model of an organism or community that the file does not name. It holds 126 reactions and 109 genes.
The model file names no subsystems; reactions are grouped by the subsystem or pathway that their identifiers have in BiGG, VMH, KEGG or MetaCyc, so a group may be only a fragment of its pathway.

64. Donor hydrogen-peroxide oxidoreductase
   Sinapyl Alcohol => Syringyl Lignin  (nucleus)
   Genes: GRMZM2G085967 or GRMZM2G471357 or GRMZM2G085967 or GRMZM2G025441 or GRMZM2G085967 or GRMZM2G442008 or GRMZM2G085967 or GRMZM2G010640 or GRMZM2G085967 or GRMZM2G063435 or GRMZM2G085967 or GRMZM2G089982 or GRMZM2G085967 or GRMZM2G095404 or GRMZM2G085967 or GRMZM2G103342 or GRMZM2G085967 or GRMZM2G136042 or GRMZM2G085967 or GRMZM2G115209 or GRMZM2G085967 or AC205413.4_FG001 or GRMZM2G085967 or AC230013.2_FG002 or GRMZM2G085967 or GRMZM2G023840 or GRMZM2G085967 or GRMZM2G116846 or GRMZM2G085967 or GRMZM2G061230 or GRMZM2G085967 or GRMZM2G103169 or GRMZM2G085967 or GRMZM2G410175 or GRMZM2G085967 or GRMZM2G341934 or GRMZM2G085967 or GRMZM2G150134 or GRMZM2G085967 or GRMZM2G439422 or GRMZM2G085967 or GRMZM2G047456 or GRMZM2G085967 or GRMZM2G116823 or GRMZM2G085967 or GRMZM2G033985 or GRMZM2G085967 or GRMZM2G176085 or GRMZM2G085967 or GRMZM2G177792 or GRMZM2G085967 or GRMZM2G313184 or GRMZM2G085967 or AC197758.3_FG004 or GRMZM2G085967 or AC211164.5_FG004 or GRMZM2G085967 or GRMZM2G085198 or GRMZM2G085967 or GRMZM2G130904 or GRMZM2G085967 or GRMZM2G160327 or GRMZM2G085967 or GRMZM2G448051 or GRMZM2G085967 or GRMZM2G104109 or GRMZM2G471357 or GRMZM2G025441 or GRMZM2G471357 or GRMZM2G442008 or GRMZM2G471357 or GRMZM2G010640 or GRMZM2G471357 or GRMZM2G063435 or GRMZM2G471357 or GRMZM2G089982 or GRMZM2G471357 or GRMZM2G095404 or GRMZM2G471357 or GRMZM2G103342 or GRMZM2G471357 or GRMZM2G136042 or GRMZM2G471357 or GRMZM2G115209 or GRMZM2G471357 or AC205413.4_FG001 or GRMZM2G471357 or AC230013.2_FG002 or GRMZM2G471357 or GRMZM2G023840 or GRMZM2G471357 or GRMZM2G116846 or GRMZM2G471357 or GRMZM2G061230 or GRMZM2G471357 or GRMZM2G103169 or GRMZM2G471357 or GRMZM2G410175 or GRMZM2G471357 or GRMZM2G341934 or GRMZM2G471357 or GRMZM2G150134 or GRMZM2G471357 or GRMZM2G439422 or GRMZM2G471357 or GRMZM2G047456 or GRMZM2G471357 or GRMZM2G116823 or GRMZM2G471357 or GRMZM2G033985 or GRMZM2G471357 or GRMZM2G176085 or GRMZM2G471357 or GRMZM2G177792 or GRMZM2G471357 or GRMZM2G313184 or GRMZM2G471357 or AC197758.3_FG004 or GRMZM2G471357 or AC211164.5_FG004 or GRMZM2G471357 or GRMZM2G085198 or GRMZM2G471357 or GRMZM2G130904 or GRMZM2G471357 or GRMZM2G160327 or GRMZM2G471357 or GRMZM2G448051 or GRMZM2G471357 or GRMZM2G104109 or GRMZM2G025441 or GRMZM2G442008 or GRMZM2G025441 or GRMZM2G010640 or GRMZM2G025441 or GRMZM2G063435 or GRMZM2G025441 or GRMZM2G089982 or GRMZM2G025441 or GRMZM2G095404 or GRMZM2G025441 or GRMZM2G103342 or GRMZM2G025441 or GRMZM2G136042 or GRMZM2G025441 or GRMZM2G115209 or GRMZM2G025441 or AC205413.4_FG001 or GRMZM2G025441 or AC230013.2_FG002 or GRMZM2G025441 or GRMZM2G023840 or GRMZM2G025441 or GRMZM2G116846 or GRMZM2G025441 or GRMZM2G061230 or GRMZM2G025441 or GRMZM2G103169 or GRMZM2G025441 or GRMZM2G410175 or GRMZM2G025441 or GRMZM2G341934 or GRMZM2G025441 or GRMZM2G150134 or GRMZM2G025441 or GRMZM2G439422 or GRMZM2G025441 or GRMZM2G047456 or GRMZM2G025441 or GRMZM2G116823 or GRMZM2G025441 or GRMZM2G033985 or GRMZM2G025441 or GRMZM2G176085 or GRMZM2G025441 or GRMZM2G177792 or GRMZM2G025441 or GRMZM2G313184 or GRMZM2G025441 or AC197758.3_FG004 or GRMZM2G025441 or AC211164.5_FG004 or GRMZM2G025441 or GRMZM2G085198 or GRMZM2G025441 or GRMZM2G130904 or GRMZM2G025441 or GRMZM2G160327 or GRMZM2G025441 or GRMZM2G448051 or GRMZM2G025441 or GRMZM2G104109 or GRMZM2G442008 or GRMZM2G010640 or GRMZM2G442008 or GRMZM2G063435 or GRMZM2G442008 or GRMZM2G089982 or GRMZM2G442008 or GRMZM2G095404 or GRMZM2G442008 or GRMZM2G103342 or GRMZM2G442008 or GRMZM2G136042 or GRMZM2G442008 or GRMZM2G115209 or GRMZM2G442008 or AC205413.4_FG001 or GRMZM2G442008 or AC230013.2_FG002 or GRMZM2G442008 or GRMZM2G023840 or GRMZM2G442008 or GRMZM2G116846 or GRMZM2G442008 or GRMZM2G061230 or GRMZM2G442008 or GRMZM2G103169 or GRMZM2G442008 or GRMZM2G410175 or GRMZM2G442008 or GRMZM2G341934 or GRMZM2G442008 or GRMZM2G150134 or GRMZM2G442008 or GRMZM2G439422 or GRMZM2G442008 or GRMZM2G047456 or GRMZM2G442008 or GRMZM2G116823 or GRMZM2G442008 or GRMZM2G033985 or GRMZM2G442008 or GRMZM2G176085 or GRMZM2G442008 or GRMZM2G177792 or GRMZM2G442008 or GRMZM2G313184 or GRMZM2G442008 or AC197758.3_FG004 or GRMZM2G442008 or AC211164.5_FG004 or GRMZM2G442008 or GRMZM2G085198 or GRMZM2G442008 or GRMZM2G130904 or GRMZM2G442008 or GRMZM2G160327 or GRMZM2G442008 or GRMZM2G448051 or GRMZM2G442008 or GRMZM2G104109 or GRMZM2G010640 or GRMZM2G063435 or GRMZM2G010640 or GRMZM2G089982 or GRMZM2G010640 or GRMZM2G095404 or GRMZM2G010640 or GRMZM2G103342 or GRMZM2G010640 or GRMZM2G136042 or GRMZM2G010640 or GRMZM2G115209 or GRMZM2G010640 or AC205413.4_FG001 or GRMZM2G010640 or AC230013.2_FG002 or GRMZM2G010640 or GRMZM2G023840 or GRMZM2G010640 or GRMZM2G116846 or GRMZM2G010640 or GRMZM2G061230 or GRMZM2G010640 or GRMZM2G103169 or GRMZM2G010640 or GRMZM2G410175 or GRMZM2G010640 or GRMZM2G341934 or GRMZM2G010640 or GRMZM2G150134 or GRMZM2G010640 or GRMZM2G439422 or GRMZM2G010640 or GRMZM2G047456 or GRMZM2G010640 or GRMZM2G116823 or GRMZM2G010640 or GRMZM2G033985 or GRMZM2G010640 or GRMZM2G176085 or GRMZM2G010640 or GRMZM2G177792 or GRMZM2G010640 or GRMZM2G313184 or GRMZM2G010640 or AC197758.3_FG004 or GRMZM2G010640 or AC211164.5_FG004 or GRMZM2G010640 or GRMZM2G085198 or GRMZM2G010640 or GRMZM2G130904 or GRMZM2G010640 or GRMZM2G160327 or GRMZM2G010640 or GRMZM2G448051 or GRMZM2G010640 or GRMZM2G104109 or GRMZM2G063435 or GRMZM2G089982 or GRMZM2G063435 or GRMZM2G095404 or GRMZM2G063435 or GRMZM2G103342 or GRMZM2G063435 or GRMZM2G136042 or GRMZM2G063435 or GRMZM2G115209 or GRMZM2G063435 or AC205413.4_FG001 or GRMZM2G063435 or AC230013.2_FG002 or GRMZM2G063435 or GRMZM2G023840 or GRMZM2G063435 or GRMZM2G116846 or GRMZM2G063435 or GRMZM2G061230 or GRMZM2G063435 or GRMZM2G103169 or GRMZM2G063435 or GRMZM2G410175 or GRMZM2G063435 or GRMZM2G341934 or GRMZM2G063435 or GRMZM2G150134 or GRMZM2G063435 or GRMZM2G439422 or GRMZM2G063435 or GRMZM2G047456 or GRMZM2G063435 or GRMZM2G116823 or GRMZM2G063435 or GRMZM2G033985 or GRMZM2G063435 or GRMZM2G176085 or GRMZM2G063435 or GRMZM2G177792 or GRMZM2G063435 or GRMZM2G313184 or GRMZM2G063435 or AC197758.3_FG004 or GRMZM2G063435 or AC211164.5_FG004 or GRMZM2G063435 or GRMZM2G085198 or GRMZM2G063435 or GRMZM2G130904 or GRMZM2G063435 or GRMZM2G160327 or GRMZM2G063435 or GRMZM2G448051 or GRMZM2G063435 or GRMZM2G104109 or GRMZM2G089982 or GRMZM2G095404 or GRMZM2G089982 or GRMZM2G103342 or GRMZM2G089982 or GRMZM2G136042 or GRMZM2G089982 or GRMZM2G115209 or GRMZM2G089982 or AC205413.4_FG001 or GRMZM2G089982 or AC230013.2_FG002 or GRMZM2G089982 or GRMZM2G023840 or GRMZM2G089982 or GRMZM2G116846 or GRMZM2G089982 or GRMZM2G061230 or GRMZM2G089982 or GRMZM2G103169 or GRMZM2G089982 or GRMZM2G410175 or GRMZM2G089982 or GRMZM2G341934 or GRMZM2G089982 or GRMZM2G150134 or GRMZM2G089982 or GRMZM2G439422 or GRMZM2G089982 or GRMZM2G047456 or GRMZM2G089982 or GRMZM2G116823 or GRMZM2G089982 or GRMZM2G033985 or GRMZM2G089982 or GRMZM2G176085 or GRMZM2G089982 or GRMZM2G177792 or GRMZM2G089982 or GRMZM2G313184 or GRMZM2G089982 or AC197758.3_FG004 or GRMZM2G089982 or AC211164.5_FG004 or GRMZM2G089982 or GRMZM2G085198 or GRMZM2G089982 or GRMZM2G130904 or GRMZM2G089982 or GRMZM2G160327 or GRMZM2G089982 or GRMZM2G448051 or GRMZM2G089982 or GRMZM2G104109 or GRMZM2G095404 or GRMZM2G103342 or GRMZM2G095404 or GRMZM2G136042 or GRMZM2G095404 or GRMZM2G115209 or GRMZM2G095404 or AC205413.4_FG001 or GRMZM2G095404 or AC230013.2_FG002 or GRMZM2G095404 or GRMZM2G023840 or GRMZM2G095404 or GRMZM2G116846 or GRMZM2G095404 or GRMZM2G061230 or GRMZM2G095404 or GRMZM2G103169 or GRMZM2G095404 or GRMZM2G410175 or GRMZM2G095404 or GRMZM2G341934 or GRMZM2G095404 or GRMZM2G150134 or GRMZM2G095404 or GRMZM2G439422 or GRMZM2G095404 or GRMZM2G047456 or GRMZM2G095404 or GRMZM2G116823 or GRMZM2G095404 or GRMZM2G033985 or GRMZM2G095404 or GRMZM2G176085 or GRMZM2G095404 or GRMZM2G177792 or GRMZM2G095404 or GRMZM2G313184 or GRMZM2G095404 or AC197758.3_FG004 or GRMZM2G095404 or AC211164.5_FG004 or GRMZM2G095404 or GRMZM2G085198 or GRMZM2G095404 or GRMZM2G130904 or GRMZM2G095404 or GRMZM2G160327 or GRMZM2G095404 or GRMZM2G448051 or GRMZM2G095404 or GRMZM2G104109 or GRMZM2G103342 or GRMZM2G136042 or GRMZM2G103342 or GRMZM2G115209 or GRMZM2G103342 or AC205413.4_FG001 or GRMZM2G103342 or AC230013.2_FG002 or GRMZM2G103342 or GRMZM2G023840 or GRMZM2G103342 or GRMZM2G116846 or GRMZM2G103342 or GRMZM2G061230 or GRMZM2G103342 or GRMZM2G103169 or GRMZM2G103342 or GRMZM2G410175 or GRMZM2G103342 or GRMZM2G341934 or GRMZM2G103342 or GRMZM2G150134 or GRMZM2G103342 or GRMZM2G439422 or GRMZM2G103342 or GRMZM2G047456 or GRMZM2G103342 or GRMZM2G116823 or GRMZM2G103342 or GRMZM2G033985 or GRMZM2G103342 or GRMZM2G176085 or GRMZM2G103342 or GRMZM2G177792 or GRMZM2G103342 or GRMZM2G313184 or GRMZM2G103342 or AC197758.3_FG004 or GRMZM2G103342 or AC211164.5_FG004 or GRMZM2G103342 or GRMZM2G085198 or GRMZM2G103342 or GRMZM2G130904 or GRMZM2G103342 or GRMZM2G160327 or GRMZM2G103342 or GRMZM2G448051 or GRMZM2G103342 or GRMZM2G104109 or GRMZM2G136042 or GRMZM2G115209 or GRMZM2G136042 or AC205413.4_FG001 or GRMZM2G136042 or AC230013.2_FG002 or GRMZM2G136042 or GRMZM2G023840 or GRMZM2G136042 or GRMZM2G116846 or GRMZM2G136042 or GRMZM2G061230 or GRMZM2G136042 or GRMZM2G103169 or GRMZM2G136042 or GRMZM2G410175 or GRMZM2G136042 or GRMZM2G341934 or GRMZM2G136042 or GRMZM2G150134 or GRMZM2G136042 or GRMZM2G439422 or GRMZM2G136042 or GRMZM2G047456 or GRMZM2G136042 or GRMZM2G116823 or GRMZM2G136042 or GRMZM2G033985 or GRMZM2G136042 or GRMZM2G176085 or GRMZM2G136042 or GRMZM2G177792 or GRMZM2G136042 or GRMZM2G313184 or GRMZM2G136042 or AC197758.3_FG004 or GRMZM2G136042 or AC211164.5_FG004 or GRMZM2G136042 or GRMZM2G085198 or GRMZM2G136042 or GRMZM2G130904 or GRMZM2G136042 or GRMZM2G160327 or GRMZM2G136042 or GRMZM2G448051 or GRMZM2G136042 or GRMZM2G104109 or GRMZM2G115209 or AC205413.4_FG001 or GRMZM2G115209 or AC230013.2_FG002 or GRMZM2G115209 or GRMZM2G023840 or GRMZM2G115209 or GRMZM2G116846 or GRMZM2G115209 or GRMZM2G061230 or GRMZM2G115209 or GRMZM2G103169 or GRMZM2G115209 or GRMZM2G410175 or GRMZM2G115209 or GRMZM2G341934 or GRMZM2G115209 or GRMZM2G150134 or GRMZM2G115209 or GRMZM2G439422 or GRMZM2G115209 or GRMZM2G047456 or GRMZM2G115209 or GRMZM2G116823 or GRMZM2G115209 or GRMZM2G033985 or GRMZM2G115209 or GRMZM2G176085 or GRMZM2G115209 or GRMZM2G177792 or GRMZM2G115209 or GRMZM2G313184 or GRMZM2G115209 or AC197758.3_FG004 or GRMZM2G115209 or AC211164.5_FG004 or GRMZM2G115209 or GRMZM2G085198 or GRMZM2G115209 or GRMZM2G130904 or GRMZM2G115209 or GRMZM2G160327 or GRMZM2G115209 or GRMZM2G448051 or GRMZM2G115209 or GRMZM2G104109 or AC205413.4_FG001 or AC230013.2_FG002 or AC205413.4_FG001 or GRMZM2G023840 or AC205413.4_FG001 or GRMZM2G116846 or AC205413.4_FG001 or GRMZM2G061230 or AC205413.4_FG001 or GRMZM2G103169 or AC205413.4_FG001 or GRMZM2G410175 or AC205413.4_FG001 or GRMZM2G341934 or AC205413.4_FG001 or GRMZM2G150134 or AC205413.4_FG001 or GRMZM2G439422 or AC205413.4_FG001 or GRMZM2G047456 or AC205413.4_FG001 or GRMZM2G116823 or AC205413.4_FG001 or GRMZM2G033985 or AC205413.4_FG001 or GRMZM2G176085 or AC205413.4_FG001 or GRMZM2G177792 or AC205413.4_FG001 or GRMZM2G313184 or AC205413.4_FG001 or AC197758.3_FG004 or AC205413.4_FG001 or AC211164.5_FG004 or AC205413.4_FG001 or GRMZM2G085198 or AC205413.4_FG001 or GRMZM2G130904 or AC205413.4_FG001 or GRMZM2G160327 or AC205413.4_FG001 or GRMZM2G448051 or AC205413.4_FG001 or GRMZM2G104109 or AC230013.2_FG002 or GRMZM2G023840 or AC230013.2_FG002 or GRMZM2G116846 or AC230013.2_FG002 or GRMZM2G061230 or AC230013.2_FG002 or GRMZM2G103169 or AC230013.2_FG002 or GRMZM2G410175 or AC230013.2_FG002 or GRMZM2G341934 or AC230013.2_FG002 or GRMZM2G150134 or AC230013.2_FG002 or GRMZM2G439422 or AC230013.2_FG002 or GRMZM2G047456 or AC230013.2_FG002 or GRMZM2G116823 or AC230013.2_FG002 or GRMZM2G033985 or AC230013.2_FG002 or GRMZM2G176085 or AC230013.2_FG002 or GRMZM2G177792 or AC230013.2_FG002 or GRMZM2G313184 or AC230013.2_FG002 or AC197758.3_FG004 or AC230013.2_FG002 or AC211164.5_FG004 or AC230013.2_FG002 or GRMZM2G085198 or AC230013.2_FG002 or GRMZM2G130904 or AC230013.2_FG002 or GRMZM2G160327 or AC230013.2_FG002 or GRMZM2G448051 or AC230013.2_FG002 or GRMZM2G104109 or GRMZM2G023840 or GRMZM2G116846 or GRMZM2G023840 or GRMZM2G061230 or GRMZM2G023840 or GRMZM2G103169 or GRMZM2G023840 or GRMZM2G410175 or GRMZM2G023840 or GRMZM2G341934 or GRMZM2G023840 or GRMZM2G150134 or GRMZM2G023840 or GRMZM2G439422 or GRMZM2G023840 or GRMZM2G047456 or GRMZM2G023840 or GRMZM2G116823 or GRMZM2G023840 or GRMZM2G033985 or GRMZM2G023840 or GRMZM2G176085 or GRMZM2G023840 or GRMZM2G177792 or GRMZM2G023840 or GRMZM2G313184 or GRMZM2G023840 or AC197758.3_FG004 or GRMZM2G023840 or AC211164.5_FG004 or GRMZM2G023840 or GRMZM2G085198 or GRMZM2G023840 or GRMZM2G130904 or GRMZM2G023840 or GRMZM2G160327 or GRMZM2G023840 or GRMZM2G448051 or GRMZM2G023840 or GRMZM2G104109 or GRMZM2G116846 or GRMZM2G061230 or GRMZM2G116846 or GRMZM2G103169 or GRMZM2G116846 or GRMZM2G410175 or GRMZM2G116846 or GRMZM2G341934 or GRMZM2G116846 or GRMZM2G150134 or GRMZM2G116846 or GRMZM2G439422 or GRMZM2G116846 or GRMZM2G047456 or GRMZM2G116846 or GRMZM2G116823 or GRMZM2G116846 or GRMZM2G033985 or GRMZM2G116846 or GRMZM2G176085 or GRMZM2G116846 or GRMZM2G177792 or GRMZM2G116846 or GRMZM2G313184 or GRMZM2G116846 or AC197758.3_FG004 or GRMZM2G116846 or AC211164.5_FG004 or GRMZM2G116846 or GRMZM2G085198 or GRMZM2G116846 or GRMZM2G130904 or GRMZM2G116846 or GRMZM2G160327 or GRMZM2G116846 or GRMZM2G448051 or GRMZM2G116846 or GRMZM2G104109 or GRMZM2G061230 or GRMZM2G103169 or GRMZM2G061230 or GRMZM2G410175 or GRMZM2G061230 or GRMZM2G341934 or GRMZM2G061230 or GRMZM2G150134 or GRMZM2G061230 or GRMZM2G439422 or GRMZM2G061230 or GRMZM2G047456 or GRMZM2G061230 or GRMZM2G116823 or GRMZM2G061230 or GRMZM2G033985 or GRMZM2G061230 or GRMZM2G176085 or GRMZM2G061230 or GRMZM2G177792 or GRMZM2G061230 or GRMZM2G313184 or GRMZM2G061230 or AC197758.3_FG004 or GRMZM2G061230 or AC211164.5_FG004 or GRMZM2G061230 or GRMZM2G085198 or GRMZM2G061230 or GRMZM2G130904 or GRMZM2G061230 or GRMZM2G160327 or GRMZM2G061230 or GRMZM2G448051 or GRMZM2G061230 or GRMZM2G104109 or GRMZM2G103169 or GRMZM2G410175 or GRMZM2G103169 or GRMZM2G341934 or GRMZM2G103169 or GRMZM2G150134 or GRMZM2G103169 or GRMZM2G439422 or GRMZM2G103169 or GRMZM2G047456 or GRMZM2G103169 or GRMZM2G116823 or GRMZM2G103169 or GRMZM2G033985 or GRMZM2G103169 or GRMZM2G176085 or GRMZM2G103169 or GRMZM2G177792 or GRMZM2G103169 or GRMZM2G313184 or GRMZM2G103169 or AC197758.3_FG004 or GRMZM2G103169 or AC211164.5_FG004 or GRMZM2G103169 or GRMZM2G085198 or GRMZM2G103169 or GRMZM2G130904 or GRMZM2G103169 or GRMZM2G160327 or GRMZM2G103169 or GRMZM2G448051 or GRMZM2G103169 or GRMZM2G104109 or GRMZM2G410175 or GRMZM2G341934 or GRMZM2G410175 or GRMZM2G150134 or GRMZM2G410175 or GRMZM2G439422 or GRMZM2G410175 or GRMZM2G047456 or GRMZM2G410175 or GRMZM2G116823 or GRMZM2G410175 or GRMZM2G033985 or GRMZM2G410175 or GRMZM2G176085 or GRMZM2G410175 or GRMZM2G177792 or GRMZM2G410175 or GRMZM2G313184 or GRMZM2G410175 or AC197758.3_FG004 or GRMZM2G410175 or AC211164.5_FG004 or GRMZM2G410175 or GRMZM2G085198 or GRMZM2G410175 or GRMZM2G130904 or GRMZM2G410175 or GRMZM2G160327 or GRMZM2G410175 or GRMZM2G448051 or GRMZM2G410175 or GRMZM2G104109 or GRMZM2G341934 or GRMZM2G150134 or GRMZM2G341934 or GRMZM2G439422 or GRMZM2G341934 or GRMZM2G047456 or GRMZM2G341934 or GRMZM2G116823 or GRMZM2G341934 or GRMZM2G033985 or GRMZM2G341934 or GRMZM2G176085 or GRMZM2G341934 or GRMZM2G177792 or GRMZM2G341934 or GRMZM2G313184 or GRMZM2G341934 or AC197758.3_FG004 or GRMZM2G341934 or AC211164.5_FG004 or GRMZM2G341934 or GRMZM2G085198 or GRMZM2G341934 or GRMZM2G130904 or GRMZM2G341934 or GRMZM2G160327 or GRMZM2G341934 or GRMZM2G448051 or GRMZM2G341934 or GRMZM2G104109 or GRMZM2G150134 or GRMZM2G439422 or GRMZM2G150134 or GRMZM2G047456 or GRMZM2G150134 or GRMZM2G116823 or GRMZM2G150134 or GRMZM2G033985 or GRMZM2G150134 or GRMZM2G176085 or GRMZM2G150134 or GRMZM2G177792 or GRMZM2G150134 or GRMZM2G313184 or GRMZM2G150134 or AC197758.3_FG004 or GRMZM2G150134 or AC211164.5_FG004 or GRMZM2G150134 or GRMZM2G085198 or GRMZM2G150134 or GRMZM2G130904 or GRMZM2G150134 or GRMZM2G160327 or GRMZM2G150134 or GRMZM2G448051 or GRMZM2G150134 or GRMZM2G104109 or GRMZM2G439422 or GRMZM2G047456 or GRMZM2G439422 or GRMZM2G116823 or GRMZM2G439422 or GRMZM2G033985 or GRMZM2G439422 or GRMZM2G176085 or GRMZM2G439422 or GRMZM2G177792 or GRMZM2G439422 or GRMZM2G313184 or GRMZM2G439422 or AC197758.3_FG004 or GRMZM2G439422 or AC211164.5_FG004 or GRMZM2G439422 or GRMZM2G085198 or GRMZM2G439422 or GRMZM2G130904 or GRMZM2G439422 or GRMZM2G160327 or GRMZM2G439422 or GRMZM2G448051 or GRMZM2G439422 or GRMZM2G104109 or GRMZM2G047456 or GRMZM2G116823 or GRMZM2G047456 or GRMZM2G033985 or GRMZM2G047456 or GRMZM2G176085 or GRMZM2G047456 or GRMZM2G177792 or GRMZM2G047456 or GRMZM2G313184 or GRMZM2G047456 or AC197758.3_FG004 or GRMZM2G047456 or AC211164.5_FG004 or GRMZM2G047456 or GRMZM2G085198 or GRMZM2G047456 or GRMZM2G130904 or GRMZM2G047456 or GRMZM2G160327 or GRMZM2G047456 or GRMZM2G448051 or GRMZM2G047456 or GRMZM2G104109 or GRMZM2G116823 or GRMZM2G033985 or GRMZM2G116823 or GRMZM2G176085 or GRMZM2G116823 or GRMZM2G177792 or GRMZM2G116823 or GRMZM2G313184 or GRMZM2G116823 or AC197758.3_FG004 or GRMZM2G116823 or AC211164.5_FG004 or GRMZM2G116823 or GRMZM2G085198 or GRMZM2G116823 or GRMZM2G130904 or GRMZM2G116823 or GRMZM2G160327 or GRMZM2G116823 or GRMZM2G448051 or GRMZM2G116823 or GRMZM2G104109 or GRMZM2G033985 or GRMZM2G176085 or GRMZM2G033985 or GRMZM2G177792 or GRMZM2G033985 or GRMZM2G313184 or GRMZM2G033985 or AC197758.3_FG004 or GRMZM2G033985 or AC211164.5_FG004 or GRMZM2G033985 or GRMZM2G085198 or GRMZM2G033985 or GRMZM2G130904 or GRMZM2G033985 or GRMZM2G160327 or GRMZM2G033985 or GRMZM2G448051 or GRMZM2G033985 or GRMZM2G104109 or GRMZM2G176085 or GRMZM2G177792 or GRMZM2G176085 or GRMZM2G313184 or GRMZM2G176085 or AC197758.3_FG004 or GRMZM2G176085 or AC211164.5_FG004 or GRMZM2G176085 or GRMZM2G085198 or GRMZM2G176085 or GRMZM2G130904 or GRMZM2G176085 or GRMZM2G160327 or GRMZM2G176085 or GRMZM2G448051 or GRMZM2G176085 or GRMZM2G104109 or GRMZM2G177792 or GRMZM2G313184 or GRMZM2G177792 or AC197758.3_FG004 or GRMZM2G177792 or AC211164.5_FG004 or GRMZM2G177792 or GRMZM2G085198 or GRMZM2G177792 or GRMZM2G130904 or GRMZM2G177792 or GRMZM2G160327 or GRMZM2G177792 or GRMZM2G448051 or GRMZM2G177792 or GRMZM2G104109 or GRMZM2G313184 or AC197758.3_FG004 or GRMZM2G313184 or AC211164.5_FG004 or GRMZM2G313184 or GRMZM2G085198 or GRMZM2G313184 or GRMZM2G130904 or GRMZM2G313184 or GRMZM2G160327 or GRMZM2G313184 or GRMZM2G448051 or GRMZM2G313184 or GRMZM2G104109 or AC197758.3_FG004 or AC211164.5_FG004 or AC197758.3_FG004 or GRMZM2G085198 or AC197758.3_FG004 or GRMZM2G130904 or AC197758.3_FG004 or GRMZM2G160327 or AC197758.3_FG004 or GRMZM2G448051 or AC197758.3_FG004 or GRMZM2G104109 or AC211164.5_FG004 or GRMZM2G085198 or AC211164.5_FG004 or GRMZM2G130904 or AC211164.5_FG004 or GRMZM2G160327 or AC211164.5_FG004 or GRMZM2G448051 or AC211164.5_FG004 or GRMZM2G104109 or GRMZM2G085198 or GRMZM2G130904 or GRMZM2G085198 or GRMZM2G160327 or GRMZM2G085198 or GRMZM2G448051 or GRMZM2G085198 or GRMZM2G104109 or GRMZM2G130904 or GRMZM2G160327 or GRMZM2G130904 or GRMZM2G448051 or GRMZM2G130904 or GRMZM2G104109 or GRMZM2G160327 or GRMZM2G448051 or GRMZM2G160327 or GRMZM2G104109 or GRMZM2G448051 or GRMZM2G104109